A KEGG organism pathway
Organism: Bradyrhizobium septentrionale (Prokaryotes > Bacteria > Alphaproteobacteria > Bradyrhizobium) (part 1 of 2)
Genes are placed on KEGG's reference pathway by orthology. The organism may not use every step.

## Reaction sequence 1
1. Uroporphyrinogen III => Precorrin 2. 2 S-Adenosyl-L-methionine + Uroporphyrinogen III <=> 2 S-Adenosyl-L-homocysteine + Precorrin 2 (R03194, EC 2.1.1.107). Catalysed by uroporphyrin-III C-methyltransferase / precorrin-2 dehydrogenase / sirohydrochlorin ferrochelatase: cysG (HAP48_0020070); uroporphyrin-III C-methyltransferase: cobA (HAP48_0032405).
2. Precorrin 2 => Precorrin 3A. S-Adenosyl-L-methionine + Precorrin 2 <=> S-Adenosyl-L-homocysteine + Precorrin 3A + H+ (R03948, EC 2.1.1.130). Catalysed by precorrin-2/cobalt-factor-2 C20-methyltransferase: HAP48_0032370.
3. Precorrin 3A => Precorrin 3B. Precorrin 3A + Oxygen + NADH + H+ <=> Precorrin 3B + NAD+ + H2O (R05217, EC 1.14.13.83). Catalysed by precorrin-3B synthase: cobG (HAP48_0032360).
4. Precorrin 3B => Precorrin 4. S-Adenosyl-L-methionine + Precorrin 3B <=> S-Adenosyl-L-homocysteine + Precorrin 4 (R05180, EC 2.1.1.131). Catalysed by precorrin-3B C17-methyltransferase / cobalt-factor III methyltransferase: cobJ (HAP48_0032375).
5. Precorrin 4 => Precorrin 5. S-Adenosyl-L-methionine + Precorrin 4 <=> S-Adenosyl-L-homocysteine + Precorrin 5 (R05181, EC 2.1.1.133). Catalysed by precorrin-4/cobalt-precorrin-4 C11-methyltransferase: cobM (HAP48_0032395).
6. Precorrin 5 => Precorrin 6X. Precorrin 6X + Acetate + S-Adenosyl-L-homocysteine <=> Precorrin 5 + S-Adenosyl-L-methionine + H2O (R05219, EC 2.1.1.152). Catalysed by precorrin-6A synthase: cobF (HAP48_0032410).
7. Precorrin 6X => Precorrin 6Y. Precorrin 6Y + NADP+ <=> Precorrin 6X + NADPH + H+ (R05150, EC 1.3.1.54). Catalysed by precorrin-6A/cobalt-precorrin-6A reductase: HAP48_0032380.
8. Precorrin 6Y => Precorrin 8X. 2 S-Adenosyl-L-methionine + Precorrin 6Y <=> 2 S-Adenosyl-L-homocysteine + Precorrin 8X + CO2 (R05149, EC 2.1.1.132). Catalysed by precorrin-6B C5,15-methyltransferase / cobalt-precorrin-6B C5,C15-methyltransferase: cbiE (HAP48_0032385).
9. Precorrin 8X <=> Hydrogenobyrinate (R05177, EC 5.4.99.61). Catalysed by precorrin-8X/cobalt-precorrin-8 methylmutase: HAP48_0032365.
10. Hydrogenobyrinate => Hydrogenobyrinate a,c diamide. Hydrogenobyrinate + 2 L-Glutamine + 2 ATP + 2 H2O <=> Hydrogenobyrinate a,c diamide + 2 Orthophosphate + 2 L-Glutamate + 2 ADP (R05224, EC 6.3.5.9). Catalysed by cobyrinic acid a,c-diamide synthase: HAP48_0032400.
11. Hydrogenobyrinate a,c diamide => Cob(II)yrinate a,c diamide. Hydrogenobyrinate a,c diamide + Cobalt ion + ATP + H2O <=> Cob(II)yrinate a,c diamide + Orthophosphate + ADP + H+ (R05227, EC 6.6.1.2). Catalysed by cobaltochelatase CobN: cobN (HAP48_0032355); cobaltochelatase CobS: cobS (HAP48_0017785); cobaltochelatase CobT: cobT (HAP48_0017795).

## Reaction sequence 2
1. Cob(II)yrinate a,c diamide => Adenosyl cobyrinate a,c diamide. 2 ATP + 2 Cob(II)yrinate a,c diamide + [Reduced NADPH---hemoprotein reductase] <=> 2 Triphosphate + 2 Adenosyl cobyrinate a,c diamide + [Oxidized NADPH---hemoprotein reductase] (R12184, EC 2.5.1.17). Catalysed by cob(I)alamin adenosyltransferase: HAP48_0010265; cob(I)alamin adenosyltransferase: cobO (HAP48_0032340).
2. Adenosyl cobyrinate a,c diamide => Adenosyl cobyrinate hexaamide. Adenosyl cobyrinate a,c diamide + 4 L-Glutamine + 4 ATP + 4 H2O <=> Adenosyl cobyrinate hexaamide + 4 L-Glutamate + 4 Orthophosphate + 4 ADP (R05225, EC 6.3.5.10). Catalysed by adenosylcobyric acid synthase: HAP48_0032335.
3. Adenosyl cobyrinate hexaamide => Adenosyl cobinamide. ATP + Adenosyl cobyrinate hexaamide + (R)-1-Aminopropan-2-ol <=> ADP + Orthophosphate + Adenosyl cobinamide (R07302, EC 6.3.1.10). Catalysed by cobalamin biosynthesis protein CobC: cobD (HAP48_0032330); adenosylcobinamide-phosphate synthase: cbiB (HAP48_0032325).
4. Adenosyl cobinamide => Adenosyl cobinamide phosphate. Adenosyl cobinamide + ATP <=> Adenosyl cobinamide phosphate + ADP (R05221, EC 2.7.1.156). Catalysed by adenosylcobinamide kinase / adenosylcobinamide-phosphate guanylyltransferase: cobU (HAP48_0032320). Alternatively: Adenosyl cobinamide + GTP <=> Adenosyl cobinamide phosphate + GDP (R06558, EC 2.7.1.156). Catalysed by adenosylcobinamide kinase / adenosylcobinamide-phosphate guanylyltransferase: cobU.
- Alternative to steps 3-4: Adenosyl cobyrinate hexaamide => Adenosyl cobinamide phosphate. Adenosyl cobyrinate hexaamide + D-1-Aminopropan-2-ol O-phosphate + ATP <=> Adenosyl cobinamide phosphate + ADP + Orthophosphate (R06529, EC 6.3.1.10). Catalysed by cobalamin biosynthesis protein CobC: cobD; adenosylcobinamide-phosphate synthase: cbiB.
5. Adenosyl cobinamide phosphate => Adenosine-GDP-cobinamide. Adenosyl cobinamide phosphate + GTP <=> Adenosine-GDP-cobinamide + Diphosphate (R05222, EC 2.7.7.62). Catalysed by adenosylcobinamide kinase / adenosylcobinamide-phosphate guanylyltransferase: cobU.
6. New starting compound: Dimethylbenzimidazole => N1-(5-Phospho-alpha-D-ribosyl)-5,6-dimethylbenzimidazole. Nicotinate D-ribonucleotide + Dimethylbenzimidazole <=> Nicotinate + N1-(5-Phospho-alpha-D-ribosyl)-5,6-dimethylbenzimidazole + H+ (R04148, EC 2.4.2.21). Catalysed by nicotinate-nucleotide--dimethylbenzimidazole phosphoribosyltransferase: cobT (HAP48_0020875).
7. N1-(5-Phospho-alpha-D-ribosyl)-5,6-dimethylbenzimidazole => alpha-Ribazole. N1-(5-Phospho-alpha-D-ribosyl)-5,6-dimethylbenzimidazole + H2O <=> alpha-Ribazole + Orthophosphate (R04594, EC 3.1.3.73). Catalysed by alpha-ribazole phosphatase: HAP48_0020885, HAP48_0044085.
8. Adenosine-GDP-cobinamide + alpha-Ribazole => Cobamide coenzyme. Cobamide coenzyme + GMP <=> Adenosine-GDP-cobinamide + alpha-Ribazole (R05223, EC 2.7.8.26). Catalysed by adenosylcobinamide-GDP ribazoletransferase: cobS (HAP48_0020880).

## Reaction sequence 3 (genes listed for only part of it)
1. GTP => Formamidopyrimidine nucleoside triphosphate. GTP + H2O <=> Formamidopyrimidine nucleoside triphosphate (R00428, EC 3.5.4.16). Catalysed by GTP cyclohydrolase IA: HAP48_0035060, folE (HAP48_0045165).
2. Formamidopyrimidine nucleoside triphosphate => 2,5-Diaminopyrimidine nucleoside triphosphate. Formamidopyrimidine nucleoside triphosphate + H2O <=> 2,5-Diaminopyrimidine nucleoside triphosphate + Formate (R05046, EC 3.5.4.16). Catalysed by GTP cyclohydrolase IA: HAP48_0035060, folE.
3. 2,5-Diaminopyrimidine nucleoside triphosphate <=> 2,5-Diamino-6-(5'-triphosphoryl-3',4'-trihydroxy-2'-oxopentyl)-amino-4-oxopyrimidine (R05048, EC 3.5.4.16). Catalysed by GTP cyclohydrolase IA: HAP48_0035060, folE.
4. 2,5-Diamino-6-(5'-triphosphoryl-3',4'-trihydroxy-2'-oxopentyl)-amino-4-oxopyrimidine => 7,8-Dihydroneopterin 3'-triphosphate. 7,8-Dihydroneopterin 3'-triphosphate + H2O <=> 2,5-Diamino-6-(5'-triphosphoryl-3',4'-trihydroxy-2'-oxopentyl)-amino-4-oxopyrimidine (R04639, EC 3.5.4.16). Catalysed by GTP cyclohydrolase IA: HAP48_0035060, folE.
5. 7,8-Dihydroneopterin 3'-triphosphate => Dihydroneopterin phosphate. Reaction R04638. No gene is listed for this step.
6. Dihydroneopterin phosphate => 7,8-Dihydroneopterin. Reaction R04621. No gene is listed for this step.
- Alternative to steps 5-6: 7,8-Dihydroneopterin 3'-triphosphate => 7,8-Dihydroneopterin. 7,8-Dihydroneopterin 3'-triphosphate + 3 H2O <=> 7,8-Dihydroneopterin + 3 Orthophosphate (R04620, EC 3.1.3.1). Catalysed by alkaline phosphatase D: family.
7. 7,8-Dihydroneopterin => 6-(Hydroxymethyl)-7,8-dihydropterin. 7,8-Dihydroneopterin <=> Glycolaldehyde + 6-(Hydroxymethyl)-7,8-dihydropterin (R03504, EC 4.1.2.25). Catalysed by 7,8-dihydroneopterin aldolase/epimerase/oxygenase: folB (HAP48_0031205), folB (HAP48_0031830).
8. 6-(Hydroxymethyl)-7,8-dihydropterin => 6-Hydroxymethyl-7,8-dihydropterin diphosphate. ATP + 6-(Hydroxymethyl)-7,8-dihydropterin <=> AMP + 6-Hydroxymethyl-7,8-dihydropterin diphosphate (R03503, EC 2.7.6.3). Catalysed by 2-amino-4-hydroxy-6-hydroxymethyldihydropteridine diphosphokinase: folK (HAP48_0031200).
9. From the product of step 7: 6-(Hydroxymethyl)-7,8-dihydropterin => Dihydropteroate. 6-(Hydroxymethyl)-7,8-dihydropterin + 4-Aminobenzoate <=> Dihydropteroate + H2O (R03066, EC 2.5.1.15). Catalysed by dihydropteroate synthase: folP (HAP48_0031210).
10. From the product of step 8: 6-Hydroxymethyl-7,8-dihydropterin diphosphate => Dihydropteroate. 6-Hydroxymethyl-7,8-dihydropterin diphosphate + 4-Aminobenzoate <=> Diphosphate + Dihydropteroate (R03067, EC 2.5.1.15). Catalysed by dihydropteroate synthase: folP.
11. Dihydropteroate => Dihydrofolate. ATP + Dihydropteroate + L-Glutamate <=> ADP + Orthophosphate + Dihydrofolate (R02237, EC 6.3.2.12, 6.3.2.17). Catalysed by dihydrofolate synthase / folylpolyglutamate synthase: HAP48_0016095.
12. Dihydrofolate <=> Tetrahydrofolate. Tetrahydrofolate + NAD+ <=> Dihydrofolate + NADH + H+ (R00936, EC 1.5.1.3). Catalysed by dihydrofolate reductase: HAP48_0002440. Alternatively: Tetrahydrofolate + NADP+ <=> Dihydrofolate + NADPH + H+ (R00939, EC 1.5.1.3). Catalysed by dihydrofolate reductase: HAP48_0002440.

## Reaction sequence 4
1. L-Aspartate => Iminoaspartate. L-Aspartate + Oxygen <=> Iminoaspartate + Hydrogen peroxide (R00481, EC 1.4.3.16). Catalysed by L-aspartate oxidase: HAP48_0041075. Alternatively: L-Aspartate + NAD+ <=> Iminoaspartate + NADH + H+ (R07410, EC 1.4.1.21). Catalysed by aspartate dehydrogenase: HAP48_0028630. Alternatively: L-Aspartate + NADP+ <=> Iminoaspartate + NADPH + H+ (R07407, EC 1.4.1.21). Catalysed by aspartate dehydrogenase: HAP48_0028630.
2. Iminoaspartate => Quinolinate. Quinolinate + 2 H2O + Orthophosphate <=> Iminoaspartate + Glycerone phosphate (R04292, EC 2.5.1.72). Catalysed by quinolinate synthase: nadA (HAP48_0041070).
3. Quinolinate => Nicotinate D-ribonucleotide. Nicotinate D-ribonucleotide + Diphosphate + CO2 <=> Quinolinate + 5-Phospho-alpha-D-ribose 1-diphosphate (R03348, EC 2.4.2.19). Catalysed by nicotinate-nucleotide pyrophosphorylase (carboxylating): nadC (HAP48_0041080).
4. Nicotinate D-ribonucleotide => Deamino-NAD+. ATP + Nicotinate D-ribonucleotide <=> Diphosphate + Deamino-NAD+ (R03005, EC 2.7.7.18). Catalysed by nicotinate-nucleotide adenylyltransferase: HAP48_0014050.
5. Deamino-NAD+ => NAD+. ATP + Deamino-NAD+ + Ammonia <=> AMP + Diphosphate + NAD+ (R00189, EC 6.3.1.5). Catalysed by NAD+ synthase: HAP48_0034045.

## Reaction sequence 5
1. UMP <=> UDP. ATP + UMP <=> ADP + UDP (R00158, EC 2.7.4.22). Catalysed by uridylate kinase: pyrH (HAP48_0040445).
2. UDP <=> UTP. ATP + UDP <=> ADP + UTP (R00156, EC 2.7.4.6). Catalysed by nucleoside-diphosphate kinase: ndk (HAP48_0036100).
3. UTP => CTP. ATP + UTP + Ammonia <=> ADP + Orthophosphate + CTP (R00571, EC 6.3.4.2). Catalysed by CTP synthase: HAP48_0040175. Alternatively: ATP + UTP + L-Glutamine + H2O <=> ADP + Orthophosphate + CTP + L-Glutamate (R00573, EC 6.3.4.2). Catalysed by CTP synthase: HAP48_0040175.
4. CTP <=> CDP. ATP + CDP <=> ADP + CTP (R00570, EC 2.7.4.6). Catalysed by nucleoside-diphosphate kinase: ndk.

## Reaction sequence 6
1. L-Valine <=> 3-Methyl-2-oxobutanoic acid. L-Valine + 2-Oxoglutarate <=> 3-Methyl-2-oxobutanoic acid + L-Glutamate (R01214, EC 2.6.1.42). Catalysed by branched-chain amino acid aminotransferase: HAP48_0022400.
2. 3-Methyl-2-oxobutanoic acid => 2-Dehydropantoate. 5,10-Methylenetetrahydrofolate + 3-Methyl-2-oxobutanoic acid + H2O <=> Tetrahydrofolate + 2-Dehydropantoate (R01226, EC 2.1.2.11). Catalysed by 3-methyl-2-oxobutanoate hydroxymethyltransferase: panB (HAP48_0035785).
3. 2-Dehydropantoate => (R)-Pantoate. (R)-Pantoate + NADP+ <=> 2-Dehydropantoate + NADPH + H+ (R02472, EC 1.1.1.169). Catalysed by 2-dehydropantoate 2-reductase: HAP48_0002300, HAP48_0007835, panE (HAP48_0015020), HAP48_0018085, HAP48_0018255, HAP48_0032030.
4. New starting compound: L-Aspartate => beta-Alanine. L-Aspartate <=> beta-Alanine + CO2 (R00489, EC 4.1.1.11). Catalysed by aspartate 1-decarboxylase: HAP48_0036615.
5. (R)-Pantoate + beta-Alanine => Pantothenate. ATP + (R)-Pantoate + beta-Alanine <=> AMP + Diphosphate + Pantothenate (R02473, EC 6.3.2.1). Catalysed by pantoate--beta-alanine ligase: panC (HAP48_0042120).

## Reaction sequence 7
1. Pantothenate => D-4'-Phosphopantothenate. ATP + Pantothenate <=> ADP + D-4'-Phosphopantothenate (R03018, EC 2.7.1.33). Catalysed by type I pantothenate kinase: coaA (HAP48_0015435).
2. D-4'-Phosphopantothenate => (R)-4'-Phosphopantothenoyl-L-cysteine. CTP + D-4'-Phosphopantothenate + L-Cysteine <=> CMP + Diphosphate + (R)-4'-Phosphopantothenoyl-L-cysteine (R04231, EC 6.3.2.5). Catalysed by phosphopantothenoylcysteine decarboxylase / phosphopantothenate---cysteine ligase: coaBC (HAP48_0016160).
3. (R)-4'-Phosphopantothenoyl-L-cysteine => Pantetheine 4'-phosphate. (R)-4'-Phosphopantothenoyl-L-cysteine <=> Pantetheine 4'-phosphate + CO2 (R03269, EC 4.1.1.36). Catalysed by phosphopantothenoylcysteine decarboxylase / phosphopantothenate---cysteine ligase: coaBC.
4. Pantetheine 4'-phosphate => Dephospho-CoA. ATP + Pantetheine 4'-phosphate <=> Diphosphate + Dephospho-CoA (R03035, EC 2.7.7.3). Catalysed by pantetheine-phosphate adenylyltransferase: coaD (HAP48_0038875).
5. Dephospho-CoA => CoA. ATP + Dephospho-CoA <=> ADP + CoA (R00130, EC 2.7.1.24). Catalysed by dephospho-CoA kinase: coaE (HAP48_0015350).

## Reaction sequence 8
1. Pimeloyl-[acyl-carrier protein] => 8-Amino-7-oxononanoate. Pimeloyl-[acyl-carrier protein] + L-Alanine <=> 8-Amino-7-oxononanoate + Acyl-carrier protein + CO2 (R10124, EC 2.3.1.47). Catalysed by 8-amino-7-oxononanoate synthase: HAP48_0016765.
2. New starting compound: Pimeloyl-CoA => 8-Amino-7-oxononanoate. Pimeloyl-CoA + L-Alanine <=> 8-Amino-7-oxononanoate + CoA + CO2 (R03210, EC 2.3.1.47). Catalysed by 8-amino-7-oxononanoate synthase: HAP48_0016765.
3. 8-Amino-7-oxononanoate => 7,8-Diaminononanoate. S-Adenosyl-L-methionine + 8-Amino-7-oxononanoate <=> S-Adenosyl-4-methylthio-2-oxobutanoate + 7,8-Diaminononanoate (R03231, EC 2.6.1.62). Catalysed by adenosylmethionine---8-amino-7-oxononanoate aminotransferase: HAP48_0016775.
4. 7,8-Diaminononanoate => Dethiobiotin. ATP + 7,8-Diaminononanoate + CO2 <=> ADP + Orthophosphate + Dethiobiotin (R03182, EC 6.3.3.3). Catalysed by dethiobiotin synthetase: bioD (HAP48_0016770).
5. Dethiobiotin => Biotin. Dethiobiotin + Sulfur donor + 2 S-Adenosyl-L-methionine + 2 e- + 2 H+ <=> Biotin + 2 L-Methionine + 2 5'-Deoxyadenosine (R01078, EC 2.8.1.6). Catalysed by biotin synthase: bioB (HAP48_0016760).

## Reaction sequence 9
1. GTP => (8S)-3',8-Cyclo-7,8-dihydroguanosine 5'-triphosphate. GTP + S-Adenosyl-L-methionine + Reduced acceptor <=> (8S)-3',8-Cyclo-7,8-dihydroguanosine 5'-triphosphate + 5'-Deoxyadenosine + L-Methionine + Acceptor (R09394, EC 4.1.99.22). Catalysed by GTP 3',8-cyclase: moaA (HAP48_0033980).
2. (8S)-3',8-Cyclo-7,8-dihydroguanosine 5'-triphosphate => Precursor Z. (8S)-3',8-Cyclo-7,8-dihydroguanosine 5'-triphosphate + H2O <=> Precursor Z + Diphosphate (R11372, EC 4.6.1.17). Catalysed by cyclic pyranopterin monophosphate synthase: moaC (HAP48_0040215).
3. Precursor Z => Molybdopterin. Precursor Z + 2 Thiocarboxy-[sulfur-carrier protein] <=> Molybdopterin + 2 Sulfur-carrier protein (R09395, EC 2.8.1.12). Catalysed by molybdopterin synthase catalytic subunit: HAP48_0022315.
4. Molybdopterin => Adenylated molybdopterin. ATP + Molybdopterin <=> Diphosphate + Adenylated molybdopterin (R09726, EC 2.7.7.75). Catalysed by molybdopterin adenylyltransferase: moaB (HAP48_0006685).
5. Adenylated molybdopterin => Molybdoenzyme molybdenum cofactor. Adenylated molybdopterin + Molybdate <=> Molybdoenzyme molybdenum cofactor + AMP + H2O (R09735, EC 2.10.1.1). Catalysed by molybdopterin molybdotransferase: HAP48_0003915, HAP48_0004060, HAP48_0040325.

## Reaction sequence 10
1. IMP => N6-(1,2-Dicarboxyethyl)-AMP. GTP + IMP + L-Aspartate <=> GDP + Orthophosphate + N6-(1,2-Dicarboxyethyl)-AMP (R01135, EC 6.3.4.4). Catalysed by adenylosuccinate synthase: HAP48_0008530.
2. N6-(1,2-Dicarboxyethyl)-AMP => AMP. N6-(1,2-Dicarboxyethyl)-AMP <=> Fumarate + AMP (R01083, EC 4.3.2.2). Catalysed by adenylosuccinate lyase: purB (HAP48_0046040).
3. AMP => ADP. ATP + AMP <=> 2 ADP (R00127, EC 2.7.4.3). Catalysed by adenylate kinase: HAP48_0043830, HAP48_0048510.
4. ADP => ATP. ATP + NDP <=> ADP + Nucleoside triphosphate (R00331, EC 2.7.4.6). Catalysed by nucleoside-diphosphate kinase: ndk.

## Reaction sequence 11
1. Octanoyl-[acp] => [Lipoyl-carrier protein E2]-N6-octanoyl-L-lysine. Octanoyl-[acp] + Lipoyl-carrier protein E2 <=> [Lipoyl-carrier protein E2]-N6-octanoyl-L-lysine + Acyl-carrier protein (R12427, EC 2.3.1.181). Catalysed by lipoyl(octanoyl) transferase: lipB (HAP48_0043175).
2. [Lipoyl-carrier protein E2]-N6-octanoyl-L-lysine => Enzyme N6-(dihydrolipoyl)lysine. [Lipoyl-carrier protein E2]-N6-octanoyl-L-lysine + [Fe-S] cluster scaffold protein carrying a [4Fe-4S]2+ cluster + 2 S-Adenosyl-L-methionine + 2 Reduced [2Fe-2S] ferredoxin + 8 H+ <=> Enzyme N6-(dihydrolipoyl)lysine + [Fe-S] cluster scaffold protein + 2 Hydrogen sulfide + 4 Fe2+ + 2 L-Methionine + 2 5'-Deoxyadenosine + 2 Oxidized [2Fe-2S] ferredoxin (R12423, EC 2.8.1.8). Catalysed by lipoyl synthase: lipA (HAP48_0008215), lipA (HAP48_0037645).
3. From the substrate of step 1: Octanoyl-[acp] => [Glycine cleavage system H]-N6-octanoyl-L-lysine. Octanoyl-[acp] + Glycine cleavage system H <=> [Glycine cleavage system H]-N6-octanoyl-L-lysine + Acyl-carrier protein (R12428, EC 2.3.1.181). Catalysed by lipoyl(octanoyl) transferase: lipB.
4. [Glycine cleavage system H]-N6-octanoyl-L-lysine => Dihydrolipoylprotein. [Glycine cleavage system H]-N6-octanoyl-L-lysine + [Fe-S] cluster scaffold protein carrying a [4Fe-4S]2+ cluster + 2 S-Adenosyl-L-methionine + 2 Reduced [2Fe-2S] ferredoxin + 8 H+ <=> Dihydrolipoylprotein + [Fe-S] cluster scaffold protein + 2 Hydrogen sulfide + 4 Fe2+ + 2 L-Methionine + 2 5'-Deoxyadenosine + 2 Oxidized [2Fe-2S] ferredoxin (R12424, EC 2.8.1.8). Catalysed by lipoyl synthase: lipA.

## Reaction sequence 12
1. L-Glutamate => gamma-L-Glutamyl-L-cysteine. ATP + L-Glutamate + L-Cysteine <=> ADP + Orthophosphate + gamma-L-Glutamyl-L-cysteine (R00894, EC 6.3.2.2). Catalysed by glutamate---cysteine ligase: HAP48_0019500.
2. gamma-L-Glutamyl-L-cysteine => Glutathione. ATP + gamma-L-Glutamyl-L-cysteine + Glycine <=> ADP + Orthophosphate + Glutathione (R00497, EC 6.3.2.3). Catalysed by glutathione synthase: gshB (HAP48_0015585).

## Reaction sequence 13 (genes listed for only part of it)
1. Uroporphyrinogen III => Precorrin 2. Reaction R03194 (cysG, cobA), as in step 1 of reaction sequence 1.
2. Precorrin 2 => Sirohydrochlorin. Precorrin 2 + NAD+ <=> Sirohydrochlorin + NADH + H+ (R03947, EC 1.3.1.76). Catalysed by uroporphyrin-III C-methyltransferase / precorrin-2 dehydrogenase / sirohydrochlorin ferrochelatase: cysG.
3. Sirohydrochlorin => Cobalt-sirohydrochlorin. Reaction R05807. No gene is listed for this step.
4. Cobalt-sirohydrochlorin => Cobalt-factor III. Cobalt-sirohydrochlorin + S-Adenosyl-L-methionine <=> Cobalt-factor III + S-Adenosyl-L-homocysteine (R05808, EC 2.1.1.151). Catalysed by precorrin-2/cobalt-factor-2 C20-methyltransferase: HAP48_0032370.
5. Cobalt-factor III => Cobalt-precorrin 4. S-Adenosyl-L-methionine + Cobalt-factor III + Reduced acceptor <=> S-Adenosyl-L-homocysteine + Cobalt-precorrin 4 + Acceptor (R11580, EC 2.1.1.272). Catalysed by precorrin-3B C17-methyltransferase / cobalt-factor III methyltransferase: cobJ.
6. Cobalt-precorrin 4 => Cobalt-precorrin 5A. Cobalt-precorrin 4 + S-Adenosyl-L-methionine <=> Cobalt-precorrin 5A + S-Adenosyl-L-homocysteine (R05810, EC 2.1.1.271). Catalysed by precorrin-4/cobalt-precorrin-4 C11-methyltransferase: cobM.
7. Cobalt-precorrin 5A => Cobalt-precorrin 5B. Cobalt-precorrin 5A + H2O <=> Cobalt-precorrin 5B + Acetaldehyde (R07772, EC 3.7.1.12). Catalysed by cobalt-precorrin 5A hydrolase: HAP48_0032390.
8. Cobalt-precorrin 5B => Cobalt-precorrin 6. Reaction R07773. No gene is listed for this step.
9. Cobalt-precorrin 6 => Cobalt-dihydro-precorrin 6. Cobalt-precorrin 6 + NADH + H+ <=> Cobalt-dihydro-precorrin 6 + NAD+ (R05812, EC 1.3.1.106). Catalysed by precorrin-6A/cobalt-precorrin-6A reductase: HAP48_0032380.
10. Cobalt-dihydro-precorrin 6 => Cobalt-precorrin 7. Cobalt-dihydro-precorrin 6 + S-Adenosyl-L-methionine <=> Cobalt-precorrin 7 + S-Adenosyl-L-homocysteine + CO2 (R07774, EC 2.1.1.196). Catalysed by precorrin-6B C5,15-methyltransferase / cobalt-precorrin-6B C5,C15-methyltransferase: cbiE.
11. Cobalt-precorrin 7 => Cobalt-precorrin 8. Cobalt-precorrin 7 + S-Adenosyl-L-methionine <=> Cobalt-precorrin 8 + S-Adenosyl-L-homocysteine (R07775, EC 2.1.1.289). Catalysed by precorrin-6B C5,15-methyltransferase / cobalt-precorrin-6B C5,C15-methyltransferase: cbiE.
12. Cobalt-precorrin 8 <=> Cobyrinate (R05814, EC 5.4.99.60). Catalysed by precorrin-8X/cobalt-precorrin-8 methylmutase: HAP48_0032365.
13. Cobyrinate => Cob(II)yrinate a,c diamide. Cobyrinate + 2 L-Glutamine + 2 ATP + 2 H2O <=> Cob(II)yrinate a,c diamide + 2 L-Glutamate + 2 ADP + 2 Orthophosphate (R05815, EC 6.3.5.11). Catalysed by cobyrinic acid a,c-diamide synthase: HAP48_0032400.

## Reaction sequence 14 (genes listed for only part of it)
1. L-Glutamate => L-Glutamyl-tRNA(Glu). tRNA(Glu) + L-Glutamate + ATP <=> L-Glutamyl-tRNA(Glu) + Diphosphate + AMP (R05578, EC 6.1.1.17). Catalysed by glutamyl-tRNA synthetase: gltX (HAP48_0040375).
2. L-Glutamyl-tRNA(Glu) => (S)-4-Amino-5-oxopentanoate. Reaction R04109. No gene is listed for this step.
3. (S)-4-Amino-5-oxopentanoate => 5-Aminolevulinate. 5-Aminolevulinate <=> (S)-4-Amino-5-oxopentanoate (R02272, EC 5.4.3.8). Catalysed by glutamate-1-semialdehyde 2,1-aminomutase: HAP48_0003100, HAP48_0005835, HAP48_0032850.
4. 5-Aminolevulinate => Porphobilinogen. 2 5-Aminolevulinate <=> Porphobilinogen + 2 H2O (R00036, EC 4.2.1.24). Catalysed by porphobilinogen synthase: hemB (HAP48_0041460).
5. Porphobilinogen => Hydroxymethylbilane. 4 Porphobilinogen + H2O <=> Hydroxymethylbilane + 4 Ammonia (R00084, EC 2.5.1.61). Catalysed by hydroxymethylbilane synthase: hemC (HAP48_0028640).
6. Hydroxymethylbilane => Uroporphyrinogen III. Hydroxymethylbilane <=> Uroporphyrinogen III + H2O (R03165, EC 4.2.1.75). Catalysed by uroporphyrinogen-III synthase: HAP48_0014900, HAP48_0047450.
7. Uroporphyrinogen III => Coproporphyrinogen III. Uroporphyrinogen III <=> Coproporphyrinogen III + 4 CO2 (R03197, EC 4.1.1.37). Catalysed by uroporphyrinogen decarboxylase: hemE (HAP48_0007225).
8. Coproporphyrinogen III => Protoporphyrinogen IX. Coproporphyrinogen III + Oxygen <=> Protoporphyrinogen IX + 2 CO2 + 2 H2O (R03220, EC 1.3.3.3). Catalysed by coproporphyrinogen III oxidase: hemF (HAP48_0006835). Alternatively: Coproporphyrinogen III + 2 S-Adenosyl-L-methionine <=> Protoporphyrinogen IX + 2 CO2 + 2 L-Methionine + 2 5'-Deoxyadenosine (R06895, EC 1.3.98.3). Catalysed by oxygen-independent coproporphyrinogen III oxidase: hemN (HAP48_0005705), hemN (HAP48_0010855), hemN (HAP48_0026335), HAP48_0026365.
9. Protoporphyrinogen IX => Protoporphyrin. Protoporphyrinogen IX + 3 Acceptor <=> Protoporphyrin + 3 Reduced acceptor (R12605, EC 1.3.99.-). Catalysed by protoporphyrinogen IX oxidase: hemJ (HAP48_0015335).
10. Protoporphyrin => Heme. Protoporphyrin + Fe2+ <=> Heme + 2 H+ (R00310, EC 4.98.1.1). Catalysed by protoporphyrin/coproporphyrin ferrochelatase: hemH (HAP48_0021075).

## Reaction sequence 15
1. GTP => 2,5-Diamino-6-(5-phospho-D-ribosylamino)pyrimidin-4(3H)-one. GTP + 4 H2O <=> Formate + 2,5-Diamino-6-(5-phospho-D-ribosylamino)pyrimidin-4(3H)-one + 2 Orthophosphate (R00425, EC 3.5.4.25). Catalysed by 3,4-dihydroxy 2-butanone 4-phosphate synthase / GTP cyclohydrolase II: ribB (HAP48_0028840).

The pathway described above: Biosynthesis of cofactors - Bradyrhizobium septentrionale
KEGG pathway bsep01240
Class: Pathway map
